filtered-Reactions.tbl (DriesClose/Validation-PaRMMoSaHN): PWY66-429
Organism: an organism or community that the file does not name
9 reactions and 4 genes.

- H+ + Octanoyl-ACP + Malonyl-acyl-carrierprotein- → CO2 + 3-oxodecanoyl-acp + ACP in the cytosol. Octanoyl-[acyl-carrier protein]:malonyl-[acyl-carrier-protein] C-acyltransferase (decarboxylating) (EC 2.3.1.180), encoded by EABAIN_03965 or EABAIN_04180 or EABAIN_04200.
- Acetyl-CoA + ACP ⇌ CoA + Acetyl-ACP in the cytosol. acetyl-CoA:[acyl-carrier-protein] S-acetyltransferase (EC 2.3.1.180), encoded by EABAIN_03965 or EABAIN_04180.
- H+ + Malonyl-acyl-carrierprotein- + Acetyl-ACP → CO2 + Acetoacetyl-ACP + ACP in the cytosol. Acyl-[acyl-carrier-protein]:malonyl-[acyl-carrier-protein] C-acyltransferase (decarboxylating) (EC 2.3.1.180), encoded by EABAIN_03965 or EABAIN_04180 or EABAIN_04200.
- Malonyl-CoA + ACP → CoA + Malonyl-acyl-carrierprotein- in the cytosol. Malonyl-CoA:[acyl-carrier-protein] S-malonyltransferase (EC 2.3.1.39), encoded by EABAIN_03965 or EABAIN_04190.
- H+ + Myristoyl-ACP + Malonyl-acyl-carrierprotein- → CO2 + 3-oxohexadecanoyl-acp + ACP in the cytosol. Tetradecanoyl-[acyl-carrier protein]:malonyl-[acyl-carrier-protein] C-acyltransferase (decarboxylating) (EC 2.3.1.180), encoded by EABAIN_03965 or EABAIN_04180 or EABAIN_04200.
- H+ + Dodecanoyl-ACP + Malonyl-acyl-carrierprotein- → CO2 + 3-oxotetradecanoyl-acp + ACP in the cytosol. dodecanoyl-[acyl-carrier-protein]:malonyl-[acyl-carrier-protein] C-acyltransferase (decarboxylating) (EC 2.3.1.180), encoded by EABAIN_03965 or EABAIN_04180 or EABAIN_04200.
- H+ + Butyryl-ACP + Malonyl-acyl-carrierprotein- → CO2 + 3-Oxohexanoyl-[acp] + ACP in the cytosol. butyryl-[acyl-carrier protein]:malonyl-[acyl-carrier-protein] C-acyltransferase (decarboxylating) (EC 2.3.1.180), encoded by EABAIN_03965 or EABAIN_04180 or EABAIN_04200.
- H+ + Decanoyl-ACP + Malonyl-acyl-carrierprotein- → CO2 + 3-oxododecanoyl-acp + ACP in the cytosol. Decanoyl-[acyl-carrier protein]:malonyl-[acyl-carrier-protein] C-acyltransferase (decarboxylating) (EC 2.3.1.180), encoded by EABAIN_03965 or EABAIN_04180 or EABAIN_04200.
- H+ + Hexanoyl-ACP + Malonyl-acyl-carrierprotein- → CO2 + 3-oxooctanoyl-acp + ACP in the cytosol. hexanoyl-[acyl-carrier protein]:malonyl-[acyl-carrier-protein] C-acyltransferase (decarboxylating) (EC 2.3.1.180), encoded by EABAIN_03965 or EABAIN_04180 or EABAIN_04200.